431947.7 (emmamglass/PATHGENN): beta-Alanine metabolism
Organism: Porphyromonas gingivalis ATCC 33277
3 reactions and 3 genes.
The model file names no subsystems; reactions are grouped by the subsystem or pathway that their identifiers have in BiGG, VMH, KEGG or MetaCyc, so a group may be only a fragment of its pathway.
The model names genes by KEGG entries, such as pgi:PG_1114. These are probably homologs, not this organism's own genes.

1. L-Aspartate 1-Carboxy-Lyase (Beta-Alanine-Forming), EC 4.1.1.11, 4.1.1.15
   L-Aspartate + H+ -> beta-Alanine + CO2  (cytosol)
   Genes: pgi:PG_1114

2. Pantoate:Beta-Alanine Ligase (Amp-Forming), EC 6.3.2.1
   beta-Alanine + Pantoate + ATP -> PAN + PPi + AMP + 2 H+  (cytosol)
   Genes: pgn:PGN_1492

3. Propanoyl-Coa:(Acceptor) 2,3-Oxidoreductase, EC 1.3.99.3
   Acrylyl-CoA + FADH2 -> FAD + Propionyl-CoA  (cytosol)
   Genes: lbj:LBJ_1648

Genes: pgn:PGN_1492, pgi:PG_1114, lbj:LBJ_1648